Valine, leucine and isoleucine degradation in Lacticaseibacillus paracasei
Subsystem of Lactobacillus paracasei strain 275_LPAR (Tjmoutinho/Lactobacillus), a genome-scale metabolic model of Lacticaseibacillus paracasei. It holds 13 reactions and 5 genes.
The model file names no subsystems; reactions are grouped by the subsystem or pathway that their identifiers have in BiGG, VMH, KEGG or MetaCyc, so a group may be only a fragment of its pathway.

- Dihydrolipoamide + Isobutyryl-CoA <=> CoA + S-(2-Methylpropionyl)-dihydrolipoamide in the cytosol. 2-methylpropanoyl-CoA:enzyme N6-(dihydrolipoyl)lysine S-(2-methylpropanoyl)transferase (EC 2.3.1.168), encoded by 1597_._27_._peg_._2459.
- Lipoamide + 2-Methyl-1-hydroxypropyl-TPP <=> TPP + S-(2-Methylpropionyl)-dihydrolipoamide in the cytosol. rxn07431 (EC 1.2.4.4), encoded by 1597_._27_._peg_._2457 and 1597_._27_._peg_._2458.
- TPP + H+ + 3MOP => CO2 + 2-Methyl-1-hydroxybutyl-TPP in the cytosol. rxn07434 (EC 1.2.4.4), encoded by 1597_._27_._peg_._2457 and 1597_._27_._peg_._2458.
- Lipoamide + 2-Methyl-1-hydroxybutyl-TPP <=> TPP + S-(2-Methylbutanoyl)-dihydrolipoamide-E in the cytosol. rxn07435 (EC 1.2.4.4), encoded by 1597_._27_._peg_._2457 and 1597_._27_._peg_._2458.
- Lipoamide + 3-Methyl-1-hydroxybutyl-TPP <=> TPP + S-(3-Methylbutanoyl)-dihydrolipoamide-E in the cytosol. rxn07433 (EC 1.2.4.4), encoded by 1597_._27_._peg_._2457 and 1597_._27_._peg_._2458.
- TPP + H+ + 3-Methyl-2-oxobutanoate => CO2 + 2-Methyl-1-hydroxypropyl-TPP in the cytosol. rxn07430 (EC 1.2.4.4), encoded by 1597_._27_._peg_._2457 and 1597_._27_._peg_._2458.
- TPP + H+ + 4MOP => CO2 + 3-Methyl-1-hydroxybutyl-TPP in the cytosol. rxn07432 (EC 1.2.4.4), encoded by 1597_._27_._peg_._2457 and 1597_._27_._peg_._2458.
- Dihydrolipoamide + Isovaleryl-CoA <=> CoA + S-(3-Methylbutanoyl)-dihydrolipoamide-E in the cytosol. 3-methylbutanoyl-CoA:enzyme N6-(dihydrolipoyl)lysine S-(3-methylbutanoyl)transferase (EC 2.3.1.168), encoded by 1597_._27_._peg_._2459.
- Dihydrolipoamide + 2-Methylbutyryl-CoA <=> CoA + S-(2-Methylbutanoyl)-dihydrolipoamide-E in the cytosol. (S)-2-methylbutanoyl-CoA:enzyme N6-(dihydrolipoyl)lysine S-(2-methylbutanoyl)transferase (EC 2.3.1.168), encoded by 1597_._27_._peg_._2459.
- 2-Oxoglutarate + L-Isoleucine <=> L-Glutamate + 3MOP in the cytosol. L-Isoleucine:2-oxoglutarate aminotransferase (EC 2.6.1.42), encoded by 1597_._27_._peg_._1547.
- 2-Oxoglutarate + L-Valine <=> L-Glutamate + 3-Methyl-2-oxobutanoate in the cytosol. L-Valine:2-oxoglutarate aminotransferase (EC 2.6.1.42, 2.6.1.6), encoded by 1597_._27_._peg_._1547.
- 2-Oxoglutarate + L-Leucine <=> L-Glutamate + 4MOP in the cytosol. L-Leucine:2-oxoglutarate aminotransferase (EC 2.6.1.42, 2.6.1.6, 2.6.1.67), encoded by 1597_._27_._peg_._1547.
- Acetyl-CoA + Propionyl-CoA <=> CoA + 2-Methylacetoacetyl-CoA in the cytosol. acetyl-CoA:propanoyl-CoA 2-C-acetyltransferase (EC 2.3.1.16, 2.3.1.9), encoded by 1597_._27_._peg_._417.